One subsystem of AGORA2 Streptococcus agalactiae MRI Z1 206, a genome-scale metabolic model of Streptococcus agalactiae MRI Z1 206, version 2.01: 120 reactions and 9 genes.

- 10-methyl-undecanoyl-ACP + H+ + Malonyl-[acyl-carrier protein] => 12-methyl-3-oxo-tridecanoyl-ACP + acyl carrier protein + CO2 in the cytosol. 10-methyl-undecanoyl-ACPmalonyl-[acyl-carrier-protein] C-acyltransferase (decarboxylating) (EC 2.3.1.41), encoded by (SAG0119_RS0108500 or SAG0119_RS0101470) and SAG0119_RS0101445. MetaNetX MNXR47572.
- 12-methyl-3-oxo-tridecanoyl-ACP + H+ + NADPH <=> 12-methyl-3-hydroxy-tridecanoyl-ACP + NADP+ in the cytosol. 12-methyl-3-oxo-tridecanoyl-ACPNADP+ oxidoreductase (EC 1.1.1.100), encoded by SAG0119_RS0101465 or SAG0119_RS0108465. MetaNetX MNXR27700.
- 12-methyl-tridecanoyl-ACP + H+ + Malonyl-[acyl-carrier protein] => 14-methyl-3-oxo-pentadecanoyl-ACP + acyl carrier protein + CO2 in the cytosol. 12-methyl-tridecanoyl-ACPmalonyl-[acyl-carrier-protein] C-acyltransferase (decarboxylating) (EC 2.3.1.41), encoded by SAG0119_RS0101445 and (SAG0119_RS0108500 or SAG0119_RS0101470). MetaNetX MNXR47573.
- 14-methyl-3-oxo-pentadecanoyl-ACP + H+ + NADPH <=> 14-methyl-3-hydroxy-pentadecanoyl-ACP + NADP+ in the cytosol. 14-methyl-3-oxo-pentadecanoyl-ACPNADP+ oxidoreductase (EC 1.1.1.100), encoded by SAG0119_RS0101465 or SAG0119_RS0108465. MetaNetX MNXR27704.
- 2-methylpropionyl-ACP,isobutyryl-ACP + H+ + Malonyl-[acyl-carrier protein] => 4-methyl-3-oxo-pentanoyl-ACP + acyl carrier protein + CO2 in the cytosol. 2-methylpropionyl-ACPmalonyl-[acyl-carrier-protein] C-acyltransferase (decarboxylating) (EC 2.3.1.41), encoded by SAG0119_RS0101445 and (SAG0119_RS0108500 or SAG0119_RS0101470). MetaNetX MNXR47568.
- 4-methyl-3-oxo-pentanoyl-ACP + H+ + NADPH <=> 4-methyl-3-hydroxy-pentanoyl-ACP + NADP+ in the cytosol. 4-methyl-3-oxo-pentanoyl-ACPNADP+ oxidoreductase (EC 1.1.1.100), encoded by SAG0119_RS0108465 or SAG0119_RS0101465. MetaNetX MNXR27684.
- 3-methylbutanoyl-ACP,isovaleryl-ACP + H+ + Malonyl-[acyl-carrier protein] => 5-methyl-3-oxo-hexanoyl-ACP + acyl carrier protein + CO2 in the cytosol. 3-methylbutanoyl-ACPmalonyl-[acyl-carrier-protein] C-acyltransferase (decarboxylating) (EC 2.3.1.41), encoded by SAG0119_RS0101445 and (SAG0119_RS0108500 or SAG0119_RS0101470). MetaNetX MNXR47561.
- 5-methyl-3-oxo-hexanoyl-ACP + H+ + NADPH <=> 5-methyl-3-hydroxy-hexanoyl-ACP + NADP+ in the cytosol. 5-methyl-3-oxo-hexanoyl-ACPNADP+ oxidoreductase (EC 1.1.1.100), encoded by SAG0119_RS0108465 or SAG0119_RS0101465. MetaNetX MNXR27659.
- 5-methyl-3-hydroxy-hexanoyl-ACP => 5-methyl-trans-hex-2-enoyl-ACP + H2O in the cytosol. 5-methyl-3-hydroxy-hexanoyl-ACP hydro-lyase (EC 4.2.1.59), no gene assigned. MetaNetX MNXR27660.
- 5-methyl-trans-hex-2-enoyl-ACP + H+ + NADPH => 5-methyl-hexanoyl-ACP + NADP+ in the cytosol. 5mthex2eACP[c][e]:nad[c]P+ oxidoreductase (A-specific) (EC 1.3.1.10), no gene assigned. MetaNetX MNXR27661.
- 5-methyl-hexanoyl-ACP + H+ + Malonyl-[acyl-carrier protein] => 7-methyl-3-oxo-octanoyl-ACP + acyl carrier protein + CO2 in the cytosol. 5-methyl-hexanoyl-ACPmalonyl-[acyl-carrier-protein] C-acyltransferase (decarboxylating) (EC 2.3.1.41), encoded by SAG0119_RS0101445 and (SAG0119_RS0108500 or SAG0119_RS0101470). MetaNetX MNXR47562.
- 7-methyl-3-oxo-octanoyl-ACP + H+ + NADPH <=> 7-methyl-3-hydroxy-octanoyl-ACP + NADP+ in the cytosol. 7-methyl-3-oxo-octanoyl-ACPNADP+ oxidoreductase (EC 1.1.1.100), encoded by SAG0119_RS0108465 or SAG0119_RS0101465. MetaNetX MNXR27663.
- 7-methyl-3-hydroxy-octanoyl-ACP => 7-methyl-trans-oct-2-enoyl-ACP + H2O in the cytosol. 7-methyl-3-hydroxy-octanoyl-ACP hydro-lyase (EC 4.2.1.59), no gene assigned. MetaNetX MNXR27664.
- 7-methyl-trans-oct-2-enoyl-ACP + H+ + NADPH => 7-methyl-octanoyl-ACP + NADP+ in the cytosol. 7mtoct2eACP[c][e]:nad[c]P+ oxidoreductase (A-specific) (EC 1.3.1.10), no gene assigned. MetaNetX MNXR27665.
- 7-methyl-octanoyl-ACP + H+ + Malonyl-[acyl-carrier protein] => 9-methyl-3-oxo-decanoyl-ACP + acyl carrier protein + CO2 in the cytosol. 7-methyl-octanoyl-ACPmalonyl-[acyl-carrier-protein] C-acyltransferase (decarboxylating) (EC 2.3.1.41), encoded by (SAG0119_RS0108500 or SAG0119_RS0101470) and SAG0119_RS0101445. MetaNetX MNXR47563.
- 9-methyl-3-oxo-decanoyl-ACP + H+ + NADPH <=> 9-methyl-3-hydroxy-decanoyl-ACP + NADP+ in the cytosol. 9-methyl-3-oxo-decanoyl-ACPNADP+ oxidoreductase (EC 1.1.1.100), encoded by SAG0119_RS0101465 or SAG0119_RS0108465. MetaNetX MNXR27667.
- 9-methyl-3-hydroxy-decanoyl-ACP => 9-methyl-trans-dec-2-enoyl-ACP + H2O in the cytosol. 9-methyl-3-hydroxy-decanoyl-ACP hydro-lyase (EC 4.2.1.59), no gene assigned. MetaNetX MNXR27668.
- 9-methyl-trans-dec-2-enoyl-ACP + H+ + NADH => 9-methyl-decanoyl-ACP + NAD+ in the cytosol. 9-methyl-trans-dec-2-enoyl-ACPNAD+ oxidoreductase (A-specific) (EC 1.3.1.9), no gene assigned. MetaNetX MNXR27715.
- 9-methyl-decanoyl-ACP + H+ + Malonyl-[acyl-carrier protein] => 11-methyl-3-oxo-dodecanoyl-ACP + acyl carrier protein + CO2 in the cytosol. 9-methyl-decanoyl-ACPmalonyl-[acyl-carrier-protein] C-acyltransferase (decarboxylating) (EC 2.3.1.41), encoded by SAG0119_RS0101445 and (SAG0119_RS0108500 or SAG0119_RS0101470). MetaNetX MNXR47564.
- 11-methyl-3-oxo-dodecanoyl-ACP + H+ + NADPH <=> 11-methyl-3-hydroxy-dodecanoyl-ACP + NADP+ in the cytosol. 11-methyl-3-oxo-dodecanoyl-ACPNADP+ oxidoreductase (EC 1.1.1.100), encoded by SAG0119_RS0101465 or SAG0119_RS0108465. MetaNetX MNXR27671.
- 11-methyl-3-hydroxy-dodecanoyl-ACP => 11-methyl-trans-dodec-2-enoyl-ACP + H2O in the cytosol. 11-methyl-3-hydroxy-dodecanoyl-ACP hydro-lyase (EC 4.2.1.59), no gene assigned. MetaNetX MNXR27672.
- 11-methyl-trans-dodec-2-enoyl-ACP + H+ + NADH => 11-methyl-dodecanoyl-ACP + NAD+ in the cytosol. 11-methyl-trans-dodec-2-enoyl-ACPNAD+ oxidoreductase (A-specific) (EC 1.3.1.9), no gene assigned. MetaNetX MNXR27716.
- 11-methyl-dodecanoyl-ACP + H+ + Malonyl-[acyl-carrier protein] => 13-methyl-3-oxo-tetra-decanoyl-ACP + acyl carrier protein + CO2 in the cytosol. 11-methyl-dodecanoyl-ACPmalonyl-[acyl-carrier-protein] C-acyltransferase (decarboxylating) (EC 2.3.1.41), encoded by (SAG0119_RS0108500 or SAG0119_RS0101470) and SAG0119_RS0101445. MetaNetX MNXR47565.
- 13-methyl-3-oxo-tetra-decanoyl-ACP + H+ + NADPH <=> 13-methyl-3-hydroxy-tetra-decanoyl-ACP + NADP+ in the cytosol. 13-methyl-3-oxo-tetra-decanoyl-ACPNADP+ oxidoreductase (EC 1.1.1.100), encoded by SAG0119_RS0108465 or SAG0119_RS0101465. MetaNetX MNXR27675.
- 13-methyl-3-hydroxy-tetra-decanoyl-ACP => 13-methyl-trans-tetra-dec-2-enoyl-ACP + H2O in the cytosol. 13-methyl-3-hydroxy-tetra-decanoyl-ACP hydro-lyase (EC 4.2.1.59), no gene assigned. MetaNetX MNXR27676.
- 13-methyl-trans-tetra-dec-2-enoyl-ACP + H+ + NADH => 13-methyl-tetra-decanoyl-ACP + NAD+ in the cytosol. 13-methyl-trans-tetra-dec-2-enoyl-ACPNAD+ oxidoreductase (A-specific) (EC 1.3.1.9), no gene assigned. MetaNetX MNXR27717.
- 13-methyl-tetra-decanoyl-ACP + H+ + Malonyl-[acyl-carrier protein] => 15-methyl-3-oxo-hexa-decanoyl-ACP + acyl carrier protein + CO2 in the cytosol. 13-methyl-tetra-decanoyl-ACPmalonyl-[acyl-carrier-protein] C-acyltransferase (decarboxylating) (EC 2.3.1.41), encoded by (SAG0119_RS0101470 or SAG0119_RS0108500) and SAG0119_RS0101445. MetaNetX MNXR47566.
- 15-methyl-3-oxo-hexa-decanoyl-ACP + H+ + NADPH <=> 15-methyl-3-hydroxy-hexa-decanoyl-ACP + NADP+ in the cytosol. 15-methyl-3-oxo-hexa-decanoyl-ACPNADP+ oxidoreductase (EC 1.1.1.100), encoded by SAG0119_RS0108465 or SAG0119_RS0101465. MetaNetX MNXR27679.
- 15-methyl-3-hydroxy-hexa-decanoyl-ACP => 15-methyl-trans-hexa-dec-2-enoyl-ACP + H2O in the cytosol. 15-methyl-3-hydroxy-hexa-decanoyl-ACP hydro-lyase (EC 4.2.1.59), no gene assigned. MetaNetX MNXR27680.
- 15-methyl-trans-hexa-dec-2-enoyl-ACP + H+ + NADPH => 15-methyl-hexa-decanoyl-ACP + NADP+ in the cytosol. 15mtpalm2eACP[c][e]:nad[c]P+ oxidoreductase (A-specific) (EC 1.3.1.10), no gene assigned. MetaNetX MNXR27681.
- 2-methylbutanoyl-ACP,2-methylbutyryl-ACP + H+ + Malonyl-[acyl-carrier protein] => 4-methyl-3-oxo-hexanoyl-ACP + acyl carrier protein + CO2 in the cytosol. 4-methyl-3-oxo-hexanoyl-ACPmalonyl-[acyl-carrier-protein] C-acyltransferase (decarboxylating) (EC 2.3.1.41), encoded by SAG0119_RS0101445 and (SAG0119_RS0101470 or SAG0119_RS0108500). MetaNetX MNXR47554.
- 4-methyl-3-oxo-hexanoyl-ACP + H+ + NADPH <=> 4-methyl-3-hydroxy-hexanoyl-ACP + NADP+ in the cytosol. 4-methyl-3-oxo-hexanoyl-ACPNADP+ oxidoreductase (EC 1.1.1.100), encoded by SAG0119_RS0101465 or SAG0119_RS0108465. MetaNetX MNXR27634.
- 4-methyl-3-hydroxy-hexanoyl-ACP => 4-methyl-trans-hex-2-enoyl-ACP + H2O in the cytosol. 4-methyl-3-hydroxy-hexanoyl-ACP hydro-lyase (EC 4.2.1.59), no gene assigned. MetaNetX MNXR27635.
- 4-methyl-trans-hex-2-enoyl-ACP + H+ + NADH => 4-methyl-hexanoyl-ACP + NAD+ in the cytosol. 4-methyl-trans-hex-2-enoyl-ACPNAD+ oxidoreductase (A-specific) (EC 1.3.1.9), no gene assigned. MetaNetX MNXR27707.
- 4-methyl-hexanoyl-ACP + H+ + Malonyl-[acyl-carrier protein] => 6-methyl-3-oxo-octanoyl-ACP + acyl carrier protein + CO2 in the cytosol. 4-methyl-hexanoyl-ACPmalonyl-[acyl-carrier-protein] C-acyltransferase (decarboxylating) (EC 2.3.1.41), encoded by (SAG0119_RS0101470 or SAG0119_RS0108500) and SAG0119_RS0101445. MetaNetX MNXR47555.
- 6-methyl-3-oxo-octanoyl-ACP + H+ + NADPH <=> 6-methyl-3-hydroxy-octanoyl-ACP + NADP+ in the cytosol. 6-methyl-3-oxo-octanoyl-ACPNADP+ oxidoreductase (EC 1.1.1.100), encoded by SAG0119_RS0108465 or SAG0119_RS0101465. MetaNetX MNXR27638.
- 6-methyl-3-hydroxy-octanoyl-ACP => 6-methyl-trans-oct-2-enoyl-ACP + H2O in the cytosol. 6-methyl-3-hydroxy-octanoyl-ACP hydro-lyase (EC 4.2.1.59), no gene assigned. MetaNetX MNXR27639.
- 6-methyl-trans-oct-2-enoyl-ACP + H+ + NADH => 6-methyl-octanoyl-ACP + NAD+ in the cytosol. 6-methyl-trans-oct-2-enoyl-ACPNAD+ oxidoreductase (A-specific) (EC 1.3.1.9), no gene assigned. MetaNetX MNXR27708.
- 6-methyl-octanoyl-ACP + H+ + Malonyl-[acyl-carrier protein] => 8-methyl-3-oxo-decanoyl-ACP + acyl carrier protein + CO2 in the cytosol. 6-methyl-octanoyl-ACPmalonyl-[acyl-carrier-protein] C-acyltransferase (decarboxylating) (EC 2.3.1.41), encoded by SAG0119_RS0101445 and (SAG0119_RS0101470 or SAG0119_RS0108500). MetaNetX MNXR47556.
- 8-methyl-3-oxo-decanoyl-ACP + H+ + NADPH <=> 8-methyl-3-hydroxy-decanoyl-ACP + NADP+ in the cytosol. 8-methyl-3-oxo-decanoyl-ACPNADP+ oxidoreductase (EC 1.1.1.100), encoded by SAG0119_RS0101465 or SAG0119_RS0108465. MetaNetX MNXR27642.
- 8-methyl-3-hydroxy-decanoyl-ACP => 8-methyl-trans-dec-2-enoyl-ACP + H2O in the cytosol. 8-methyl-3-hydroxy-decanoyl-ACP hydro-lyase (EC 4.2.1.59), no gene assigned. MetaNetX MNXR27643.
- 8-methyl-trans-dec-2-enoyl-ACP + H+ + NADH => 8-methyl-decanoyl-ACP + NAD+ in the cytosol. 8-methyl-trans-dec-2-enoyl-ACPNAD+ oxidoreductase (A-specific) (EC 1.3.1.9), no gene assigned. MetaNetX MNXR27709.
- 8-methyl-decanoyl-ACP + H+ + Malonyl-[acyl-carrier protein] => 10-methyl-3-oxo-dodecanoyl-ACP + acyl carrier protein + CO2 in the cytosol. 8-methyl-decanoyl-ACPmalonyl-[acyl-carrier-protein] C-acyltransferase (decarboxylating) (EC 2.3.1.41), encoded by SAG0119_RS0101445 and (SAG0119_RS0108500 or SAG0119_RS0101470). MetaNetX MNXR47557.
- 10-methyl-3-oxo-dodecanoyl-ACP + H+ + NADPH <=> 10-methyl-3-hydroxy-dodecanoyl-ACP + NADP+ in the cytosol. 10-methyl-3-oxo-dodecanoyl-ACPNADP+ oxidoreductase (EC 1.1.1.100), encoded by SAG0119_RS0101465 or SAG0119_RS0108465. MetaNetX MNXR27646.
- 10-methyl-3-hydroxy-dodecanoyl-ACP => 10-methyl-trans-dodec-2-enoyl-ACP + H2O in the cytosol. 10-methyl-3-hydroxy-dodecanoyl-ACP hydro-lyase (EC 4.2.1.59), no gene assigned. MetaNetX MNXR27647.
- 10-methyl-trans-dodec-2-enoyl-ACP + H+ + NADPH => 10-methyl-dodecanoyl-ACP + NADP+ in the cytosol. 10mtddec2eACP[c][e]:nad[c]P+ oxidoreductase (A-specific) (EC 1.3.1.10), no gene assigned. MetaNetX MNXR27648.
- 10-methyl-dodecanoyl-ACP + H+ + Malonyl-[acyl-carrier protein] => 12-methyl-3-oxo-tetra-decanoyl-ACP + acyl carrier protein + CO2 in the cytosol. 10-methyl-dodecanoyl-ACPmalonyl-[acyl-carrier-protein] C-acyltransferase (decarboxylating) (EC 2.3.1.41), encoded by (SAG0119_RS0108500 or SAG0119_RS0101470) and SAG0119_RS0101445. MetaNetX MNXR47558.
- 12-methyl-3-oxo-tetra-decanoyl-ACP + H+ + NADPH <=> 12-methyl-3-hydroxy-tetra-decanoyl-ACP + NADP+ in the cytosol. 12-methyl-3-oxo-tetra-decanoyl-ACPNADP+ oxidoreductase (EC 1.1.1.100), encoded by SAG0119_RS0108465 or SAG0119_RS0101465. MetaNetX MNXR27650.
- 12-methyl-3-hydroxy-tetra-decanoyl-ACP => 12-methyl-trans-tetra-dec-2-enoyl-ACP + H2O in the cytosol. 12-methyl-3-hydroxy-tetra-decanoyl-ACP hydro-lyase (EC 4.2.1.59), no gene assigned. MetaNetX MNXR27651.
- 12-methyl-trans-tetra-dec-2-enoyl-ACP + H+ + NADH => 12-methyl-tetra-decanoyl-ACP + NAD+ in the cytosol. 12-methyl-trans-tetra-dec-2-enoyl-ACPNAD+ oxidoreductase (A-specific) (EC 1.3.1.9), no gene assigned. MetaNetX MNXR27711.
- 12-methyl-tetra-decanoyl-ACP + H+ + Malonyl-[acyl-carrier protein] => 14-methyl-3-oxo-hexa-decanoyl-ACP + acyl carrier protein + CO2 in the cytosol. 12-methyl-tetra-decanoyl-ACPmalonyl-[acyl-carrier-protein] C-acyltransferase (decarboxylating) (EC 2.3.1.41), encoded by SAG0119_RS0101445 and (SAG0119_RS0108500 or SAG0119_RS0101470). MetaNetX MNXR47559.
- 14-methyl-3-oxo-hexa-decanoyl-ACP + H+ + NADPH <=> 14-methyl-3-hydroxy-hexa-decanoyl-ACP + NADP+ in the cytosol. 14-methyl-3-oxo-hexa-decanoyl-ACPNADP+ oxidoreductase (EC 1.1.1.100), encoded by SAG0119_RS0101465 or SAG0119_RS0108465. MetaNetX MNXR27654.
- 14-methyl-3-hydroxy-hexa-decanoyl-ACP => 14-methyl-trans-hexa-dec-2-enoyl-ACP + H2O in the cytosol. 14-methyl-3-hydroxy-hexa-decanoyl-ACP hydro-lyase (EC 4.2.1.59), no gene assigned. MetaNetX MNXR27655.
- 14-methyl-trans-hexa-dec-2-enoyl-ACP + H+ + NADPH => 14-methyl-hexa-decanoyl-ACP + NADP+ in the cytosol. 14mtpalm2eACP[c][e]:nad[c]P+ oxidoreductase (A-specific) (EC 1.3.1.10), no gene assigned. MetaNetX MNXR27656.
- 4-methyl-pentanoyl-ACP + H+ + Malonyl-[acyl-carrier protein] => 6-methyl-3-oxo-heptanoyl-ACP + acyl carrier protein + CO2 in the cytosol. 4-methyl-pentanoyl-ACPmalonyl-[acyl-carrier-protein] C-acyltransferase (decarboxylating) (EC 2.3.1.41), encoded by (SAG0119_RS0101470 or SAG0119_RS0108500) and SAG0119_RS0101445. MetaNetX MNXR47569.
- 6-methyl-3-oxo-heptanoyl-ACP + H+ + NADPH <=> 6-methyl-3-hydroxy-heptanoyl-ACP + NADP+ in the cytosol. 6-methyl-3-oxo-heptanoyl-ACPNADP+ oxidoreductase (EC 1.1.1.100), encoded by SAG0119_RS0101465 or SAG0119_RS0108465. MetaNetX MNXR27688.
- 6-methyl-heptanoyl-ACP + H+ + Malonyl-[acyl-carrier protein] => 8-methyl-3-oxo-nonanoyl-ACP + acyl carrier protein + CO2 in the cytosol. 6-methyl-heptanoyl-ACPmalonyl-[acyl-carrier-protein] C-acyltransferase (decarboxylating) (EC 2.3.1.41), encoded by SAG0119_RS0101445 and (SAG0119_RS0101470 or SAG0119_RS0108500). MetaNetX MNXR47570.
- 8-methyl-3-oxo-nonanoyl-ACP + H+ + NADPH <=> 8-methyl-3-hydroxy-nonanoyl-ACP + NADP+ in the cytosol. 8-methyl-3-oxo-nonanoyl-ACPNADP+ oxidoreductase (EC 1.1.1.100), encoded by SAG0119_RS0108465 or SAG0119_RS0101465. MetaNetX MNXR27692.
- 8-methyl-nonanoyl-ACP + H+ + Malonyl-[acyl-carrier protein] => 10-methyl-3-oxo-undecanoyl-ACP + acyl carrier protein + CO2 in the cytosol. 8-methyl-nonanoyl-ACPmalonyl-[acyl-carrier-protein] C-acyltransferase (decarboxylating) (EC 2.3.1.41), encoded by (SAG0119_RS0101470 or SAG0119_RS0108500) and SAG0119_RS0101445. MetaNetX MNXR47571.
- 10-methyl-3-oxo-undecanoyl-ACP + H+ + NADPH <=> 10-methyl-3-hydroxy-undecanoyl-ACP + NADP+ in the cytosol. 10-methyl-3-oxo-undecanoyl-ACPNADP+ oxidoreductase (EC 1.1.1.100), encoded by SAG0119_RS0108465 or SAG0119_RS0101465. MetaNetX MNXR27696.
- 2-Methylprop-2-enoyl-CoA + H2O => (S)-3-Hydroxyisobutyryl-CoA in the cytosol. 3-hydroxyacyl-CoA dehydratase (3-hydroxyisobutyryl-CoA) (EC 4.2.1.17), encoded by WP_000667365.1. MetaNetX MNXR32870.
- 2-methylcrotonoyl-CoA(4-) + H2O <=> (2S,3S)-3-hydroxy-2-methylbutanoyl-CoA(4-) in the cytosol. 2-Methylprop-2-enoyl-CoA (2-Methylbut-2-enoyl-CoA) (EC 4.2.1.17), encoded by WP_000667365.1. MetaNetX MNXR1873.
- (2S,3S)-3-hydroxy-2-methylbutanoyl-CoA(4-) + NAD+ <=> 2-methylacetoacetyl-CoA(4-) + H+ + NADH in the cytosol. 3-hydroxyacyl-CoA dehydrogenase (2-Methylacetoacetyl-CoA) (EC 1.1.1.35), encoded by (unknown gene and SAG0119_RS0104495) or SAG0119_RS0104495. MetaNetX MNXR2909.
- ATP + CoA + tetradecanoate (n-C14:0) => AMP + Diphosphate + Tetradecanoyl-CoA (n-C14:0CoA) in the cytosol. Fatty-Acid- Coenzyme A Ligase (Tetradecanoate) (EC 6.2.1.3), encoded by WP_000894037.1 or SAG0119_RS0102615.
- ATP + CoA + Hexadecanoate (n-C16:0) => AMP + Palmitoyl-CoA (n-C16:0CoA) + Diphosphate in the cytosol. C160 Fatty Acid Activation (EC 6.2.1.3), encoded by WP_000894037.1 or SAG0119_RS0102615.
- ATP + CoA + Hexadecenoate (n-C16:1) <=> AMP + Hexadecenoyl-CoA (n-C16:1CoA) + Diphosphate in the cytosol. Fatty-Acid- Coenzyme A Ligase (Hexadecenoate), encoded by SAG0119_RS0102615 or WP_000894037.1. MetaNetX MNXR99156.
- ATP + CoA + octadecanoate (n-C18:0) => AMP + Diphosphate + Stearoyl-CoA (n-C18:0CoA) in the cytosol. C180 Fatty Acid Activation (EC 6.2.1.3), encoded by SAG0119_RS0102615 or WP_000894037.1.
- ATP + CoA + octadecenoate (n-C18:1) => AMP + Octadecenoyl-CoA (n-C18:1CoA) + Diphosphate in the cytosol. C181 Fatty Acid Activation (EC 6.2.1.3), encoded by SAG0119_RS0102615 or WP_000894037.1.
- ATP + CoA + Fatty acid (Anteiso-C15:0) <=> fa4coa,Anteiso-C15:0 CoA Anteisopentadecanoyl-CoA + AMP + Diphosphate in the cytosol. fatty-acid--CoA ligase (ANTEISO15) (EC 6.2.1.3), encoded by SAG0119_RS0102615 or WP_000894037.1. MetaNetX MNXR27602.
- ATP + CoA + Fatty acid (Anteiso-C17:0) <=> fa12coa,Anteiso-C17:0 CoA Anteisoheptadecanoyl-CoA + AMP + Diphosphate in the cytosol. fatty-acid--CoA ligase (ANTEISO17) (EC 6.2.1.3), encoded by WP_000894037.1 or SAG0119_RS0102615. MetaNetX MNXR27605.
- ATP + CoA + Fatty acid (Iso-C14:0) <=> AMP + fa1coa,Iso-C14:0 CoA Isotetradecanoyl-CoA + Diphosphate in the cytosol. fatty-acid--CoA ligase (ISO14) (EC 6.2.1.3), encoded by SAG0119_RS0102615 or WP_000894037.1. MetaNetX MNXR27601.
- ATP + CoA + Fatty acid (Iso-C15:0) <=> AMP + fa3coa,Iso-C15:0 CoA Isopentadecanoyl-CoA + Diphosphate in the cytosol. fatty-acid--CoA ligase (ISO15) (EC 6.2.1.3), encoded by SAG0119_RS0102615 or WP_000894037.1. MetaNetX MNXR27603.
- ATP + CoA + Fatty acid (iso-C16:0) <=> AMP + fa6coa,Iso-C16:0 CoA Isohexadecanoyl-CoA + Diphosphate in the cytosol. fatty-acid--CoA ligase (ISO16) (EC 6.2.1.3), encoded by WP_000894037.1 or SAG0119_RS0102615. MetaNetX MNXR27604.
- ATP + CoA + Fatty acid (Iso-C17:0) <=> AMP + fa11coa, Iso-C17:0 CoA Isoheptadecanoyl-CoA + Diphosphate in the cytosol. fatty-acid--CoA ligase (ISO17) (EC 6.2.1.3), encoded by WP_000894037.1 or SAG0119_RS0102615. MetaNetX MNXR27606.
- Acetoacetyl-CoA + H+ + NADH <=> (S)-3-hydroxybutanoyl-CoA(4-) + NAD+ in the cytosol. 3-hydroxyacyl-CoA dehydrogenase (acetoacetyl-CoA) (EC 1.1.1.35), encoded by (SAG0119_RS0104495 and unknown gene) or SAG0119_RS0104495. MetaNetX MNXR2899.
- (S)-3-hydroxybutanoyl-CoA(4-) <=> crotonoyl-CoA(4-) + H2O in the cytosol. 3-hydroxyacyl-CoA dehydratase (3-hydroxybutanoyl-CoA) (EC 4.2.1.17), encoded by WP_000667365.1. MetaNetX MNXR1863.
- 3-Oxohexanoyl-CoA + H+ + NADH <=> (S)-3-Hydroxyhexanoyl-CoA + NAD+ in the cytosol. 3-hydroxyacyl-CoA dehydrogenase (3-oxohexanoyl-CoA) (EC 1.1.1.35), encoded by (unknown gene and SAG0119_RS0104495) or SAG0119_RS0104495. MetaNetX MNXR2901.
- 3-Oxooctanoyl-CoA + H+ + NADH <=> (S)-3-Hydroxyoctanoyl-CoA + NAD+ in the cytosol. 3-hydroxyacyl-CoA dehydrogenase (3-oxooctanoyl-CoA) (EC 1.1.1.35), encoded by (unknown gene and SAG0119_RS0104495) or SAG0119_RS0104495. MetaNetX MNXR2902.
- (S)-3-Hydroxyoctanoyl-CoA <=> H2O + trans-Oct-2-enoyl-CoA in the cytosol. 3-hydroxyacyl-CoA dehydratase (3-hydroxyoctanoyl-CoA) (EC 4.2.1.17), encoded by WP_000667365.1. MetaNetX MNXR1867.
- 3-Oxodecanoyl-CoA + H+ + NADH <=> (S)-3-Hydroxydecanoyl-CoA + NAD+ in the cytosol. 3-hydroxyacyl-CoA dehydrogenase (3-oxodecanoyl-CoA) (EC 1.1.1.35), encoded by (SAG0119_RS0104495 and unknown gene) or SAG0119_RS0104495. MetaNetX MNXR2903.
- (S)-3-Hydroxydecanoyl-CoA <=> trans-Dec-2-enoyl-CoA + H2O in the cytosol. 3-hydroxyacyl-CoA dehydratase (3-hydroxydecanoyl-CoA) (EC 4.2.1.17), encoded by WP_000667365.1. MetaNetX MNXR1868.
- 3-Oxododecanoyl-CoA + H+ + NADH <=> (S)-3-Hydroxydodecanoyl-CoA + NAD+ in the cytosol. 3-hydroxyacyl-CoA dehydrogenase (3-oxododecanoyl-CoA) (EC 1.1.1.35), encoded by (SAG0119_RS0104495 and unknown gene) or SAG0119_RS0104495. MetaNetX MNXR2904.
- (S)-3-Hydroxydodecanoyl-CoA <=> trans-Dodec-2-enoyl-CoA + H2O in the cytosol. 3-hydroxyacyl-CoA dehydratase (3-hydroxydodecanoyl-CoA) (EC 4.2.1.17), encoded by WP_000667365.1. MetaNetX MNXR1869.
- 3-Oxotetradecanoyl-CoA + H+ + NADH <=> (S)-3-Hydroxytetradecanoyl-CoA + NAD+ in the cytosol. 3-hydroxyacyl-CoA dehydrogenase (3-oxotetradecanoyl-CoA) (EC 1.1.1.35), encoded by (SAG0119_RS0104495 and unknown gene) or SAG0119_RS0104495. MetaNetX MNXR2905.
- (S)-3-Hydroxytetradecanoyl-CoA <=> H2O + trans-Tetradec-2-enoyl-CoA in the cytosol. 3-hydroxyacyl-CoA dehydratase (3-hydroxytetradecanoyl-CoA) (EC 4.2.1.17), encoded by WP_000667365.1. MetaNetX MNXR1870.
- 3-oxopalmitoyl-CoA(4-) + H+ + NADH <=> (S)-3-Hydroxyhexadecanoyl-CoA + NAD+ in the cytosol. 3-hydroxyacyl-CoA dehydrogenase (3-oxohexadecanoyl-CoA) (EC 1.1.1.35), encoded by (unknown gene and SAG0119_RS0104495) or SAG0119_RS0104495. MetaNetX MNXR2906.
- (S)-3-Hydroxyhexadecanoyl-CoA <=> H2O + trans-Hexadec-2-enoyl-CoA in the cytosol. 3-hydroxyacyl-CoA dehydratase (3-hydroxyhexadecanoyl-CoA) (EC 4.2.1.17), encoded by WP_000667365.1. MetaNetX MNXR1871.
- (3S)-3-Hydroxyadipyl-CoA + NAD+ => H+ + NADH + 3-Oxoadipyl-CoA in the cytosol. 3-hydroxyadipyl-CoA dehydrogenase (NADH) (EC 1.1.1.35), encoded by (unknown gene and SAG0119_RS0104495) or SAG0119_RS0104495. MetaNetX MNXR60328.
- Acetyl-ACP + H+ + Malonyl-[acyl-carrier protein] => acyl carrier protein + Acetoacetyl-ACP + CO2 in the cytosol. beta-ketoacyl-ACP synthase (EC 2.3.1.41), encoded by SAG0119_RS0101445 and (SAG0119_RS0108500 or SAG0119_RS0101470). MetaNetX MNXR83172.
- Acetoacetyl-ACP + H+ + NADPH <=> (3R)-3-Hydroxyacyl-[acyl-carrier protein] + NADP+ in the cytosol. 3-oxoacyl-[acyl-carrier-protein] reductase (n-C4:0) (EC 1.1.1.100), encoded by SAG0119_RS0108465 or SAG0119_RS0101465. MetaNetX MNXR74285.
- (3R)-3-Hydroxyacyl-[acyl-carrier protein] => But-2-enoyl-[acyl-carrier protein] + H2O in the cytosol. 3-hydroxyacyl-[acyl-carrier-protein] dehydratase (n-C4:0) (EC 4.2.1.59), no gene assigned. MetaNetX MNXR71008.
- But-2-enoyl-[acyl-carrier protein] + H+ + NADH => Butyryl-ACP (n-C4:0ACP) + NAD+ in the cytosol. enoyl-[acyl-carrier-protein] reductase (NADH) (n-C4:0) (EC 1.3.1.9), no gene assigned.
- Butyryl-ACP (n-C4:0ACP) + H+ + Malonyl-[acyl-carrier protein] => 3-Oxohexanoyl-[acyl-carrier protein] + acyl carrier protein + CO2 in the cytosol. 3-oxoacyl-[acyl-carrier-protein] synthase (n-C6:0) (EC 2.3.1.41), encoded by SAG0119_RS0101445 and (SAG0119_RS0108500 or SAG0119_RS0101470). MetaNetX MNXR81385.
- 3-Oxohexanoyl-[acyl-carrier protein] + H+ + NADPH <=> (R)-3-Hydroxyhexanoyl-[acyl-carrier protein] + NADP+ in the cytosol. 3-oxoacyl-[acyl-carrier-protein] reductase (n-C6:0) (EC 1.1.1.100), encoded by SAG0119_RS0108465 or SAG0119_RS0101465. MetaNetX MNXR68190.
- (R)-3-Hydroxyhexanoyl-[acyl-carrier protein] => H2O + trans-Hex-2-enoyl-[acyl-carrier protein] in the cytosol. 3-hydroxyacyl-[acyl-carrier-protein] dehydratase (n-C6:0) (EC 4.2.1.59), no gene assigned. MetaNetX MNXR68177.
- H+ + NADH + trans-Hex-2-enoyl-[acyl-carrier protein] => Hexanoyl-ACP (n-C6:0ACP) + NAD+ in the cytosol. enoyl-[acyl-carrier-protein] reductase (NADH) (n-C6:0) (EC 1.3.1.9), no gene assigned. MetaNetX MNXR68780.
- H+ + Hexanoyl-ACP (n-C6:0ACP) + Malonyl-[acyl-carrier protein] => 3-Oxooctanoyl-[acyl-carrier protein] + acyl carrier protein + CO2 in the cytosol. 3-oxoacyl-[acyl-carrier-protein] synthase (n-C8:0) (EC 2.3.1.41), encoded by SAG0119_RS0101445 and (SAG0119_RS0101470 or SAG0119_RS0108500). MetaNetX MNXR81386.
- 3-Oxooctanoyl-[acyl-carrier protein] + H+ + NADPH <=> (R)-3-Hydroxyoctanoyl-[acyl-carrier protein] + NADP+ in the cytosol. 3-oxoacyl-[acyl-carrier-protein] reductase (n-C8:0) (EC 1.1.1.100), encoded by SAG0119_RS0108465 or SAG0119_RS0101465. MetaNetX MNXR68191.
- (R)-3-Hydroxyoctanoyl-[acyl-carrier protein] => H2O + trans-Oct-2-enoyl-[acyl-carrier protein] in the cytosol. 3-hydroxyacyl-[acyl-carrier-protein] dehydratase (n-C8:0) (EC 4.2.1.59), no gene assigned. MetaNetX MNXR68178.
- H+ + NADH + trans-Oct-2-enoyl-[acyl-carrier protein] => NAD+ + Octanoyl-ACP (n-C8:0ACP) in the cytosol. enoyl-[acyl-carrier-protein] reductase (NADH) (n-C8:0) (EC 1.3.1.9), no gene assigned. MetaNetX MNXR68782.
- H+ + Malonyl-[acyl-carrier protein] + Octanoyl-ACP (n-C8:0ACP) => 3-Oxodecanoyl-[acyl-carrier protein] + acyl carrier protein + CO2 in the cytosol. 3-oxoacyl-[acyl-carrier-protein] synthase (n-C10:0) (EC 2.3.1.41), encoded by (SAG0119_RS0108500 or SAG0119_RS0101470) and SAG0119_RS0101445. MetaNetX MNXR81380.
- 3-Oxodecanoyl-[acyl-carrier protein] + H+ + NADPH <=> (R)-3-Hydroxydecanoyl-[acyl-carrier protein] + NADP+ in the cytosol. 3-oxoacyl-[acyl-carrier-protein] reductase (n-C10:0) (EC 1.1.1.100), encoded by SAG0119_RS0101465 or SAG0119_RS0108465. MetaNetX MNXR68183.
- (R)-3-Hydroxydecanoyl-[acyl-carrier protein] => H2O + trans-Dec-2-enoyl-[acyl-carrier protein] in the cytosol. 3-hydroxyacyl-[acyl-carrier-protein] dehydratase (n-C10:0) (EC 4.2.1.59), no gene assigned. MetaNetX MNXR68167.
- H+ + NADH + trans-Dec-2-enoyl-[acyl-carrier protein] => Decanoyl-ACP (n-C10:0ACP) + NAD+ in the cytosol. enoyl-[acyl-carrier-protein] reductase (NADH) (n-C10:0) (EC 1.3.1.9), no gene assigned. MetaNetX MNXR68768.
- Decanoyl-ACP (n-C10:0ACP) + H+ + Malonyl-[acyl-carrier protein] => 3-Oxododecanoyl-[acyl-carrier protein] + acyl carrier protein + CO2 in the cytosol. 3-oxoacyl-[acyl-carrier-protein] synthase (n-C12:0) (EC 2.3.1.41), encoded by SAG0119_RS0101445 and (SAG0119_RS0108500 or SAG0119_RS0101470). MetaNetX MNXR81381.
- 3-Oxododecanoyl-[acyl-carrier protein] + H+ + NADPH <=> (R)-3-Hydroxydodecanoyl-[acyl-carrier protein] + NADP+ in the cytosol. 3-oxoacyl-[acyl-carrier-protein] reductase (n-C12:0) (EC 1.1.1.100), encoded by SAG0119_RS0108465 or SAG0119_RS0101465. MetaNetX MNXR68184.
- (R)-3-Hydroxydodecanoyl-[acyl-carrier protein] => H2O + trans-Dodec-2-enoyl-[acyl-carrier protein] in the cytosol. 3-hydroxyacyl-[acyl-carrier-protein] dehydratase (n-C12:0) (EC 4.2.1.59), no gene assigned. MetaNetX MNXR68168.
- H+ + NADH + trans-Dodec-2-enoyl-[acyl-carrier protein] => Dodecanoyl-ACP (n-C12:0ACP) + NAD+ in the cytosol. enoyl-[acyl-carrier-protein] reductase (NADH) (n-C12:0) (EC 1.3.1.9), no gene assigned. MetaNetX MNXR68770.
- Dodecanoyl-ACP (n-C12:0ACP) + H+ + Malonyl-[acyl-carrier protein] => 3-Oxotetradecanoyl-[acyl-carrier protein] + acyl carrier protein + CO2 in the cytosol. 3-oxoacyl-[acyl-carrier-protein] synthase (n-C14:0) (EC 2.3.1.41), encoded by SAG0119_RS0101445 and (SAG0119_RS0101470 or SAG0119_RS0108500). MetaNetX MNXR81382.
- 3-Oxotetradecanoyl-[acyl-carrier protein] + H+ + NADPH <=> (R)-3-Hydroxytetradecanoyl-[acyl-carrier protein] + NADP+ in the cytosol. 3-oxoacyl-[acyl-carrier-protein] reductase (n-C14:0) (EC 1.1.1.100), encoded by SAG0119_RS0108465 or SAG0119_RS0101465. MetaNetX MNXR68185.
- (R)-3-Hydroxytetradecanoyl-[acyl-carrier protein] => H2O + trans-Tetradec-2-enoyl-[acyl-carrier protein] in the cytosol. 3-hydroxyacyl-[acyl-carrier-protein] dehydratase (n-C14:0) (EC 4.2.1.59), no gene assigned. MetaNetX MNXR68170.
- H+ + NADH + trans-Tetradec-2-enoyl-[acyl-carrier protein] => Myristoyl-ACP (n-C14:0ACP) + NAD+ in the cytosol. enoyl-[acyl-carrier-protein] reductase (NADH) (n-C14:0) (EC 1.3.1.9), no gene assigned. MetaNetX MNXR68773.
- H+ + Malonyl-[acyl-carrier protein] + Myristoyl-ACP (n-C14:0ACP) => 3-Oxohexadecanoyl-[acyl-carrier protein] + acyl carrier protein + CO2 in the cytosol. 3-oxoacyl-[acyl-carrier-protein] synthase (n-C16:0) (EC 2.3.1.41), encoded by (SAG0119_RS0108500 or SAG0119_RS0101470) and SAG0119_RS0101445. MetaNetX MNXR81383.
- 3-Oxohexadecanoyl-[acyl-carrier protein] + H+ + NADPH <=> R-3-hydroxypalmitoyl-[acyl-carrier protein] + NADP+ in the cytosol. 3-oxoacyl-[acyl-carrier-protein] reductase (n-C16:0) (EC 1.1.1.100), encoded by SAG0119_RS0101465 or SAG0119_RS0108465. MetaNetX MNXR68186.
- R-3-hydroxypalmitoyl-[acyl-carrier protein] => H2O + trans-Hexadec-2-enoyl-[acyl-carrier protein] in the cytosol. 3-hydroxyacyl-[acyl-carrier-protein] dehydratase (n-C16:0) (EC 4.2.1.59), no gene assigned. MetaNetX MNXR68172.
- H+ + NADH + trans-Hexadec-2-enoyl-[acyl-carrier protein] => NAD+ + Palmitoyl-ACP (n-C16:0ACP) in the cytosol. enoyl-[acyl-carrier-protein] reductase (NADH) (n-C16:0) (EC 1.3.1.9), no gene assigned. MetaNetX MNXR74372.
- H+ + Malonyl-[acyl-carrier protein] + Palmitoyl-ACP (n-C16:0ACP) => 3-Oxooctadecanoyl-[acyl-carrier protein] + acyl carrier protein + CO2 in the cytosol. 3-oxoacyl-[acyl-carrier-protein] synthase (n-C18:0) (EC 2.3.1.41), encoded by SAG0119_RS0101445 and (SAG0119_RS0108500 or SAG0119_RS0101470). MetaNetX MNXR79893.
- 3-Oxooctadecanoyl-[acyl-carrier protein] + H+ + NADPH <=> (R)-3-Hydroxyoctadecanoyl-[acyl-carrier protein] + NADP+ in the cytosol. 3-oxoacyl-[acyl-carrier-protein] reductase (n-C18:0) (EC 1.1.1.100), encoded by SAG0119_RS0101465 or SAG0119_RS0108465. MetaNetX MNXR27735.
- (R)-3-Hydroxyoctadecanoyl-[acyl-carrier protein] => H2O + trans-octadec-2-enoyl-[acyl-carrier protein] in the cytosol. 3-hydroxyacyl-[acyl-carrier-protein] dehydratase (n-C18:0) (EC 4.2.1.59), no gene assigned. MetaNetX MNXR27736.
- H+ + NADH + trans-octadec-2-enoyl-[acyl-carrier protein] => NAD+ + Octadecanoyl-ACP (n-C18:0ACP) in the cytosol. enoyl-[acyl-carrier-protein] reductase (NADH) (n-C18:0) (EC 1.3.1.9), no gene assigned. MetaNetX MNXR27738.

Genes: SAG0119_RS0101465, SAG0119_RS0108465, SAG0119_RS0108500, SAG0119_RS0101470, SAG0119_RS0101445, WP_000667365.1, WP_000894037.1, SAG0119_RS0102615, SAG0119_RS0104495

Subsystem: Fatty acid synthesis